One subsystem of bg11-EX_photon_e:159.35-EX_no3_e:0.08-no_N_7d_28Context_Model (extrevaro/e-merlin), a genome-scale metabolic model of an organism or community that the file does not name: 5 reactions and 6 genes.
The model file names no subsystems; reactions are grouped by the subsystem or pathway that their identifiers have in BiGG, VMH, KEGG or MetaCyc, so a group may be only a fragment of its pathway.

1. Adenylyl-sulfate kinase, EC 2.7.1.25
   ATP C10H12N5O13P3 + Adenosine 5'-phosphosulfate → ADP C10H12N5O10P2 + H+ + 3'-Phosphoadenylyl sulfate  (cytosol)
   Genes: SGL_RS03840

2. Phosphoadenylyl-sulfate reductase (thioredoxin), EC 1.8.4.8
   3'-Phosphoadenylyl sulfate + Reduced thioredoxin → 2 H+ + Adenosine 3',5'-bisphosphate + Sulfite + Oxidized thioredoxin  (cytosol)
   Genes: SGL_RS03060

3. 3',5'-bisphosphate nucleotidase, EC 3.1.3.7, 3.1.3.97
   H2O + Adenosine 3',5'-bisphosphate → Phosphate + AMP C10H12N5O7P  (cytosol)
   Genes: SGL_RS16880

4. Serine O-acetyltransferase, EC 2.3.1.30
   Acetyl-CoA + L-Serine → CoA + O-Acetyl-L-serine  (cytosol)
   Genes: SGL_RS10115

5. Cysteine synthase, EC 2.5.1.47, 2.5.1.65
   O-Acetyl-L-serine + Hydrogen sulfide → H+ + Acetate + L-Cysteine  (cytosol)
   Genes: SGL_RS02310 or SGL_RS06370

Subsystem: Cysteine Metabolism